EMBL GEMs Timonella senegalensis JC301: Arginine and proline metabolism
Organism: Timonella senegalensis JC301
28 reactions and 20 genes.
The model file names no subsystems; reactions are grouped by the subsystem or pathway that their identifiers have in BiGG, VMH, KEGG or MetaCyc, so a group may be only a fragment of its pathway.

1. Acetylornithine deacetylase (ACODA), EC 3.5.1.16
   N2-Acetyl-L-ornithine + H2O → Acetate + Ornithine  (cytosol)
   Genes: WP_019147971.1

2. Ornithine carbamoyltransferase (OCBT), EC 2.1.3.3
   Carbamoyl phosphate + Ornithine ⇌ L-Citrulline + H+ + Phosphate  (cytosol)
   Genes: WP_040594948.1

3. Argininosuccinate synthase (ARGSS), EC 6.3.4.5
   L-Aspartate + ATP + L-Citrulline → AMP + N(omega)-(L-Arginino)succinate + H+ + Diphosphate  (cytosol)
   Genes: WP_019148736.1

4. Argininosuccinate lyase (ARGSL), EC 4.3.2.1
   N(omega)-(L-Arginino)succinate ⇌ L-Arginine + Fumarate  (cytosol)
   Genes: WP_019148737.1

5. Ornithine transaminase (ORNTA), EC 2.6.1.13
   2-Oxoglutarate + Ornithine → L-Glutamate + L-Glutamate 5-semialdehyde  (cytosol)
   Genes: WP_019149228.1

6. L-glutamate 5-semialdehyde dehydratase (spontaneous) (G5SADs)
   L-Glutamate 5-semialdehyde → 1-Pyrroline-5-carboxylate + H+ + H2O  (cytosol)
   Genes: none (spontaneous)

7. 1-pyrroline-5-carboxylate dehydrogenase (P5CD), EC 1.5.1.12
   1-Pyrroline-5-carboxylate + 2 H2O + Nicotinamide adenine dinucleotide → L-Glutamate + H+ + Nicotinamide adenine dinucleotide - reduced  (cytosol)
   Genes: WP_019149269.1

8. N-acetylglutamate synthase (ACGS), EC 2.3.1.1
   Acetyl-CoA + L-Glutamate → N-Acetyl-L-glutamate + Coenzyme A + H+  (cytosol)
   Genes: WP_019146876.1 or WP_019148730.1

9. Acetylglutamate kinase (ACGK), EC 2.7.2.8
   N-Acetyl-L-glutamate + ATP → N-Acetyl-L-glutamyl 5-phosphate + ADP  (cytosol)

10. N-acetyl-g-glutamyl-phosphate reductase (AGPR), EC 1.2.1.38
   N-Acetyl-L-glutamate 5-semialdehyde + Nicotinamide adenine dinucleotide phosphate + Phosphate ⇌ N-Acetyl-L-glutamyl 5-phosphate + H+ + Nicotinamide adenine dinucleotide phosphate - reduced  (cytosol)
   Genes: WP_040594947.1

11. Acetylornithine transaminase (ACOTA), EC 2.6.1.11
   N2-Acetyl-L-ornithine + 2-Oxoglutarate ⇌ N-Acetyl-L-glutamate 5-semialdehyde + L-Glutamate  (cytosol)
   Genes: WP_019148733.1

12. N-acetylornithine deacetylase (NACODA)
   N-Acetyl-L-glutamate 5-semialdehyde + H2O → Acetate + L-Glutamate 5-semialdehyde  (cytosol)
   Genes: WP_019147971.1

13. Glutamate 5-kinase (GLU5K), EC 2.7.2.11
   ATP + L-Glutamate → ADP + L-Glutamate 5-phosphate  (cytosol)
   Genes: WP_019147640.1

14. Glutamate-5-semialdehyde dehydrogenase (G5SD), EC 1.2.1.41
   L-Glutamate 5-phosphate + H+ + Nicotinamide adenine dinucleotide phosphate - reduced → L-Glutamate 5-semialdehyde + Nicotinamide adenine dinucleotide phosphate + Phosphate  (cytosol)
   Genes: WP_019147643.1

15. Glutamate 5 semialdehyde dehydrogenase (G5SD2), EC 1.2.1.41
   L-Glutamate 5-phosphate + H+ + Nicotinamide adenine dinucleotide - reduced → L-Glutamate 5-semialdehyde + Nicotinamide adenine dinucleotide + Phosphate  (cytosol)
   Genes: WP_019147643.1

16. 2-keto-4-methylthiobutyrate transamination (UNK3), EC 2.6.1.5, 2.6.1.57
   L-Glutamate + 2-keto-4-methylthiobutyrate → 2-Oxoglutarate + L-Methionine  (cytosol)
   Genes: WP_019148994.1

17. Putrescine Transaminase (PTRCTA), EC 2.6.1.82
   2-Oxoglutarate + Putrescine → 4-Aminobutanal + L-Glutamate  (cytosol)

18. Aminobutyraldehyde dehydrogenase (ABUTD), EC 1.2.1.3
   4-Aminobutanal + H2O + Nicotinamide adenine dinucleotide → 4-Aminobutanoate + 2 H+ + Nicotinamide adenine dinucleotide - reduced  (cytosol)
   Genes: WP_019148953.1

19. Pyrroline-5-carboxylate reductase (P5CR), EC 1.5.1.2
   1-Pyrroline-5-carboxylate + 2 H+ + Nicotinamide adenine dinucleotide phosphate - reduced → Nicotinamide adenine dinucleotide phosphate + L-Proline  (cytosol)
   Genes: WP_019148586.1

20. Proline dehydrogenase (PROD2), EC 1.5.99.8
   Flavin adenine dinucleotide oxidized + L-Proline → 1-Pyrroline-5-carboxylate + Flavin adenine dinucleotide reduced + H+  (cytosol)
   Genes: WP_019149269.1

21. Pyrroline-5-carboxylate reductase(nadh) (P5CRx), EC 1.5.99.8
   1-Pyrroline-5-carboxylate + 2 H+ + Nicotinamide adenine dinucleotide - reduced → Nicotinamide adenine dinucleotide + L-Proline  (cytosol)
   Genes: WP_019148586.1

22. Carbamoyl-phosphate synthase (glutamine-hydrolysing) (CBPS), EC 6.3.5.5
   2 ATP + L-Glutamine + H2O + Bicarbonate → 2 ADP + Carbamoyl phosphate + L-Glutamate + 2 H+ + Phosphate  (cytosol)
   Genes: WP_019148106.1 or WP_051009765.1

23. 5-methylthioribose kinase (MTRK), EC 2.7.1.100
   5-Methylthio-D-ribose + ATP → ADP + H+ + 5-Methylthio-5-deoxy-D-ribose 1-phosphate  (cytosol)
   Genes: WP_019147535.1 or WP_019147539.1

24. 5-methylthioribose-1-phosphate isomerase (MTRI), EC 5.3.1.23
   5-Methylthio-5-deoxy-D-ribose 1-phosphate ⇌ 5-Methylthio-5-deoxy-D-ribulose 1-phosphate  (cytosol)
   Genes: WP_019147535.1

25. 5-Methylthio-5-deoxy-D-ribulose 1-phosphate dehydratase (MDRPD), EC 4.2.1.109
   5-Methylthio-5-deoxy-D-ribulose 1-phosphate → H2O + 2,3-diketo-5-methylthio-1-phosphopentane  (cytosol)

26. 2 3 diketo 5 methylthio 1 phosphopentane degradation reaction (DKMPPD2)
   3 H2O + 2,3-diketo-5-methylthio-1-phosphopentane → Formate + 6 H+ + Phosphate + 2-keto-4-methylthiobutyrate  (cytosol)

27. Succinate-semialdehyde dehydrogenase (NAD) (SSALx), EC 1.2.1.24
   H2O + Nicotinamide adenine dinucleotide + Succinic semialdehyde → 2 H+ + Nicotinamide adenine dinucleotide - reduced + Succinate  (cytosol)
   Genes: WP_019148639.1

28. Succinate-semialdehyde dehydrogenase (NADP) (SSALy), EC 1.2.1.79
   H2O + Nicotinamide adenine dinucleotide phosphate + Succinic semialdehyde → 2 H+ + Nicotinamide adenine dinucleotide phosphate - reduced + Succinate  (cytosol)
   Genes: WP_019148639.1

Genes: WP_019148953.1, WP_019146876.1, WP_019148730.1, WP_019147971.1, WP_019148733.1, WP_040594947.1, WP_019148737.1, WP_019148736.1, WP_019148106.1, WP_051009765.1, WP_019147643.1, WP_019147640.1, WP_019147535.1, WP_019147539.1, WP_040594948.1, WP_019149228.1, WP_019149269.1, WP_019148586.1, WP_019148639.1, WP_019148994.1